Path2Models BMID000000142801: Arachidonic acid metabolism
Organism: Klebsiella pneumoniae KCTC 2242
4 reactions and 5 genes.
The model assigns no subsystems; reactions are grouped by the KEGG pathway of their KEGG reaction, so a group may be only a fragment of its pathway. Arrows are two-way because the pipeline did not curate directions.

1. Glutathione: 15-HPETE oxidoreductase, EC 1.11.1.9
   15(S)-HPETE(1-) + 2 glutathione <-> glutathione disulfide(2-) + H2O + 15(S)-HETE(1-)  (intracellular)
   Genes: KPN2242_09060 or KPN2242_13810

2. Glutathione: 5-HPETE oxidoreductase, EC 1.11.1.9
   2 glutathione + 5(S)-HPTE <-> glutathione disulfide(2-) + H2O + 5-hydroxy-6E,8Z,11Z,14Z-icosatetraenoate  (intracellular)
   Genes: KPN2242_09060 or KPN2242_13810

3. Phosphatidylcholine 2-acylhydrolase, EC 3.1.1.4
   arachidonate + 1-acylglycerophosphocholine <-> a 1,2-diacyl-sn-glycero-3-phosphocholine + H2O  (intracellular)
   Genes: KPN2242_24580

4. (5-Glutamyl)-peptide:amino-acid 5-glutamyltransferase, EC 2.3.2.2
   H(+) + an L-amino acid + leukotriene C4 <-> 5-L-glutamyl amino acid + leukotriene D4  (intracellular)
   Genes: KPN2242_11720 or KPN2242_22055

Genes: KPN2242_09060, KPN2242_13810, KPN2242_24580, KPN2242_11720, KPN2242_22055